One subsystem of Path2Models BMID000000142153, a genome-scale metabolic model of Felis catus: 9 reactions and 22 genes.
The model assigns no subsystems; reactions are grouped by the KEGG pathway of their KEGG reaction, so a group may be only a fragment of its pathway. Arrows are two-way because the pipeline did not curate directions.

1. R07896, EC 1.3.3.6
   FADH2 + OPC4-trans-2-enoyl-CoA ⇌ OPC4-CoA + FAD  (intracellular)
   Genes: ACOX1 or ACOX3

2. R07895, EC 2.3.1.16
   CoA + OPC6-3-ketoacyl-CoA ⇌ acetyl-CoA(4-) + OPC4-CoA  (intracellular)
   Genes: ACAA1

3. R07899, EC 2.3.1.16
   CoA + OPC4-3-ketoacyl-CoA ⇌ acetyl-CoA(4-) + jasmonoyl-CoA  (intracellular)
   Genes: ACAA1

4. R07891, EC 2.3.1.16
   CoA + OPC8-3-ketoacyl-CoA ⇌ acetyl-CoA(4-) + OPC6-CoA  (intracellular)
   Genes: ACAA1

5. R07892, EC 1.3.3.6
   FADH2 + OPC6-trans-2-enoyl-CoA ⇌ OPC6-CoA + FAD  (intracellular)
   Genes: ACOX1 or ACOX3

6. R07888, EC 1.3.3.6
   FADH2 + OPC8-trans-2-enoyl-CoA ⇌ OPC8-CoA + FAD  (intracellular)
   Genes: ACOX1 or ACOX3

7. R07861, EC 1.14.19.-
   2 H2O + stearidonate + an oxidized electron acceptor ⇌ AH2 + dioxygen + alpha-linolenate  (intracellular)
   Genes: FADS2

8. R07859, EC 3.1.1.4
   alpha-linolenate + 1-acylglycerophosphocholine ⇌ a 1,2-diacyl-sn-glycero-3-phosphocholine + H2O  (intracellular)
   Genes: PLA2G10 or PLA2G4A or PLA2G4F or PLA2G4E or PLA2G4D or LOC101083342 or PLA2G12A or PLA2G12B or PLB1 or PLAAT3 or LOC101091384 or PLA2G2D or PLA2G5 or PLA2G2F or PLA2G2C or PLA2G6 or PLA2G1B or PLA2G3

9. R07860, EC 3.1.1.32
   2-acylglycerophosphocholine + alpha-linolenate ⇌ a 1,2-diacyl-sn-glycero-3-phosphocholine + H2O  (intracellular)
   Genes: PLAAT3 or PLA2G10 or PLA2G4A or PLA2G4F or PLA2G4E or PLA2G4D or LOC101083342 or PLA2G12A or PLA2G12B or PLB1 or LOC101091384 or PLA2G2D or PLA2G5 or PLA2G2F or PLA2G2C or PLA2G6 or PLA2G1B or PLA2G3

Genes: ACOX1, ACOX3, ACAA1, PLA2G10, PLA2G4A, PLA2G4F, PLA2G4E, PLA2G4D, LOC101083342, PLA2G12A, PLA2G12B, PLB1, PLAAT3, LOC101091384, PLA2G2D, PLA2G5, PLA2G2F, PLA2G2C, PLA2G6, PLA2G1B, PLA2G3, FADS2

Subsystem: alpha-Linolenic acid metabolism